AGORA2 Cutibacterium acnes HL099PA1: Nucleotide salvage pathway
Organism: Cutibacterium acnes HL099PA1
4 reactions and 7 genes.

1. Adenine Phosphoribosyltransferase (ADPT), EC 2.4.2.7, 2.4.2.8
   Adenine + 5-Phospho-alpha-D-ribose 1-diphosphate -> AMP + Diphosphate  (cytosol)
   Genes: WP_002516613.1 or HMPREF9343_RS05635

2. Guanine Phosphoribosyltransferase (GUAPRT), EC 2.4.2.22, 2.4.2.7, 2.4.2.8
   Guanine + 5-Phospho-alpha-D-ribose 1-diphosphate -> GMP + Diphosphate  (cytosol)
   Genes: HMPREF9343_RS06840 or HMPREF9343_RS03090

3. Hypoxanthine Phosphoribosyltransferase (Hypoxanthine) (HXPRT), EC 2.4.2.8
   Hypoxanthine + 5-Phospho-alpha-D-ribose 1-diphosphate -> IMP + Diphosphate  (cytosol)
   Genes: HMPREF9343_RS06840

4. uracil phosphoribosyltransferase (UPPRT), EC 2.4.2.9
   5-Phospho-alpha-D-ribose 1-diphosphate + uracil -> Diphosphate + UMP  (cytosol)
   Genes: HMPREF9343_RS04810 and (WP_002514629.1 or HMPREF9343_RS04810 or HMPREF9343_RS10185)